HepG2model_modified (SysBioChalmers/EnzymeConstrained_humanModels): Arginine and proline metabolism
Organism: an organism or community that the file does not name
78 reactions and 43 genes.

reaction | equation | compartment | EC | gene rule | PMID
HMR_3816 | arginine + H2O -> ornithine + urea | cytosol | 3.5.3.1 | ARG2 | -
HMR_4212 | ornithine -> CO2 + putrescine | cytosol | 4.1.1.17 | ODC1 | -
HMR_4075 | putrescine + S-adenosylmethioninamine -> 5-methylthioadenosine + H+ + spermidine | cytosol | 2.5.1.16 | SRM | -
HMR_5384 | 5-methylthioadenosine + Pi -> adenine + methylthioribose-1p | cytosol | 2.4.2.28 | MTAP | -
HMR_4077 | S-adenosylmethioninamine + spermidine -> 5-methylthioadenosine + H+ + spermine | cytosol | 2.5.1.16, 2.5.1.22 | SMS or SRM | -
HMR_6929 | CoA + N1-acetylspermine <-> acetyl-CoA + spermine | cytosol | 2.3.1.57 | SAT1 or SAT2 | -
HMR_6938 | CoA + N1-acetylspermidine <-> acetyl-CoA + spermidine | cytosol | 2.3.1.57 | SAT1 or SAT2 | -
HMR_6956 | CoA + N1,N12-diacetylspermine <-> acetyl-CoA + N1-acetylspermine | cytosol | - | - | -
HMR_8603 | acetyl-CoA + putrescine -> CoA + N-acetylputrescine | cytosol | 2.3.1.57 | SAT1 or SAT2 | -
HMR_8604 | H2O + N-acetylputrescine + O2 -> H2O2 + N4-acetylaminobutanal + NH3 | cytosol | 1.4.3.4 | MAOB or AOC3 or MAOA | -
HMR_8605 | H2O + N4-acetylaminobutanal + NAD+ -> 4-acetamidobutanoate + H+ + NADH | cytosol | 1.2.1.3 | ALDH3A2 or ALDH2 or ALDH1B1 or ALDH9A1 or ALDH7A1 | -
HMR_6958 | H2O + N1-acetylspermine + O2 -> acetamidopropanal + H2O2 + spermidine | cytosol | 1.5.3.13, 1.5.3.16 | SMOX | -
HMR_6941 | H2O + O2 + spermidine -> H2O2 + NH3 + spermidine monoaldehyde 1 | cytosol | 1.4.3.6, 1.4.3.21, 1.4.3.22 | AOC3 | -
HMR_6947 | H2O + O2 + spermidine monoaldehyde 1 -> H2O2 + NH3 + spermidine dialdehyde | cytosol | 1.4.3.6, 1.4.3.21, 1.4.3.22 | AOC3 | -
HMR_6944 | H2O + O2 + spermidine -> H2O2 + NH3 + spermidine monoaldehyde 2 | cytosol | 1.4.3.6, 1.4.3.21, 1.4.3.22 | AOC3 | -
HMR_6950 | H2O + O2 + spermidine monoaldehyde 2 -> H2O2 + NH3 + spermidine dialdehyde | cytosol | 1.4.3.6, 1.4.3.21, 1.4.3.22 | AOC3 | -
HMR_6931 | H2O + O2 + spermine -> H2O2 + NH3 + spermine monoaldehyde | cytosol | 1.4.3.6, 1.4.3.21, 1.4.3.22 | AOC3 | -
HMR_6934 | H2O + O2 + spermine monoaldehyde -> H2O2 + NH3 + spermine dialdehyde | cytosol | 1.4.3.6, 1.4.3.21, 1.4.3.22 | AOC3 | -
HMR_3956 | CO2 + H2O -> H+ + HCO3- | mitochondria | 4.2.1.1 | CA5B or CA5A | -
HMR_4073 | H+ + SAM -> CO2 + S-adenosylmethioninamine | cytosol | 4.1.1.50 | AMD1 | -
HMR_4190 | arginine + H+ + NADPH + O2 <-> H2O + N-(omega)-hydroxyarginine + NADP+ | cytosol | 1.14.13.39 | NOS3 | -
HMR_3993 | H+ + 2 N-(omega)-hydroxyarginine + NADPH + 2 O2 -> 2 citrulline + 2 H2O + NADP+ + 2 NO | cytosol | 1.14.13.39 | NOS3 | -
HMR_4191 | arginine -> agmatine + CO2 | mitochondria | 4.1.1.19 | ADC | -
HMR_4424 | agmatine + H2O -> putrescine + urea | mitochondria | 3.5.3.11 | AGMAT | -
L-Ornithine Carboxy-Lyase (Putrescine-Forming) | ornithine -> CO2 + putrescine | extracellular | 4.1.1.17 | ODC1 | -
HMR_4423 | H2O + O2 + putrescine -> 4-aminobutanal + H2O2 + NH3 | extracellular | 1.4.3.10, 1.4.3.6 | AOC3 | -
HMR_4583 | creatine + SAH <-> guanidinoacetate + SAM | cytosol | 2.1.1.2 | GAMT | -
HMR_6932 | H2O + O2 + spermine -> H2O2 + NH3 + spermine monoaldehyde | extracellular | 1.4.3.6, 1.4.3.21, 1.4.3.22 | AOC3 | -
HMR_6935 | H2O + O2 + spermine monoaldehyde -> H2O2 + NH3 + spermine dialdehyde | extracellular | 1.4.3.6, 1.4.3.21, 1.4.3.22 | AOC3 | -
HMR_6942 | H2O + O2 + spermidine -> H2O2 + NH3 + spermidine monoaldehyde 1 | extracellular | 1.4.3.6, 1.4.3.21, 1.4.3.22 | AOC3 | -
HMR_6948 | H2O + O2 + spermidine monoaldehyde 1 -> H2O2 + NH3 + spermidine dialdehyde | extracellular | 1.4.3.6, 1.4.3.21, 1.4.3.22 | AOC3 | -
HMR_6945 | H2O + O2 + spermidine -> H2O2 + NH3 + spermidine monoaldehyde 2 | extracellular | 1.4.3.6, 1.4.3.21, 1.4.3.22 | AOC3 | -
HMR_6951 | H2O + O2 + spermidine monoaldehyde 2 -> H2O2 + NH3 + spermidine dialdehyde | extracellular | 1.4.3.6, 1.4.3.21, 1.4.3.22 | AOC3 | -
HMR_6957 | CoA + N1,N12-diacetylspermine <-> acetyl-CoA + N1-acetylspermine | peroxisome | - | - | -
HMR_6930 | CoA + N1-acetylspermine <-> acetyl-CoA + spermine | peroxisome | 2.3.1.57 | SAT1 or SAT2 | -
HMR_6939 | CoA + N1-acetylspermidine <-> acetyl-CoA + spermidine | peroxisome | 2.3.1.57 | SAT1 or SAT2 | -
HMR_6943 | H2O + O2 + spermidine -> H2O2 + NH3 + spermidine monoaldehyde 1 | peroxisome | 1.4.3.6, 1.4.3.21, 1.4.3.22 | AOC3 | -
HMR_6949 | H2O + O2 + spermidine monoaldehyde 1 -> H2O2 + NH3 + spermidine dialdehyde | peroxisome | 1.4.3.6, 1.4.3.21, 1.4.3.22 | AOC3 | -
HMR_6946 | H2O + O2 + spermidine -> H2O2 + NH3 + spermidine monoaldehyde 2 | peroxisome | 1.4.3.6, 1.4.3.21, 1.4.3.22 | AOC3 | -
HMR_6952 | H2O + O2 + spermidine monoaldehyde 2 -> H2O2 + NH3 + spermidine dialdehyde | peroxisome | 1.4.3.6, 1.4.3.21, 1.4.3.22 | AOC3 | -
HMR_6933 | H2O + O2 + spermine -> H2O2 + NH3 + spermine monoaldehyde | peroxisome | 1.4.3.6, 1.4.3.21, 1.4.3.22 | AOC3 | -
HMR_6936 | H2O + O2 + spermine monoaldehyde -> H2O2 + NH3 + spermine dialdehyde | peroxisome | 1.4.3.6, 1.4.3.21, 1.4.3.22 | AOC3 | -
HMR_6959 | H2O + N1-acetylspermine + O2 -> acetamidopropanal + H2O2 + spermidine | peroxisome | 1.5.3.13, 1.5.3.16 | SMOX | -
HMR_6963 | H2O + N1,N12-diacetylspermine + O2 -> acetamidopropanal + H2O2 + N1-acetylspermidine | cytosol | 1.5.3.13, 1.5.3.16 | SMOX | -
HMR_6961 | H2O + N1-acetylspermidine + O2 -> acetamidopropanal + H2O2 + putrescine | cytosol | 1.5.3.13, 1.5.3.16 | SMOX | -
HMR_6964 | H2O + N1,N12-diacetylspermine + O2 -> acetamidopropanal + H2O2 + N1-acetylspermidine | peroxisome | 1.5.3.13, 1.5.3.16 | SMOX | -
HMR_8426 | arginine + H2O -> ornithine + urea | mitochondria | 3.5.3.1 | ARG2 | -
HMR_3807 | AKG + ornithine <-> glutamate + L-glutamate 5-semialdehyde | mitochondria | 2.6.1.13 | OAT | -
HMR_3806 | glutamate + H+ + NADH <-> H2O + L-glutamate 5-semialdehyde + NAD+ | mitochondria | 1.5.1.12 | ALDH4A1 | -
HMR_3820 | 1-pyrroline-5-carboxylate + H2O <-> L-glutamate 5-semialdehyde | mitochondria | 1.5.1.12 | ALDH4A1 | -
HMR_3895 | ATP + glutamate -> ADP + glutamyl-5-phosphate | mitochondria | 2.7.2.11 | ALDH18A1 | -
HMR_3897 | glutamyl-5-phosphate + H+ + NADPH -> L-glutamate 5-semialdehyde + NADP+ + Pi | mitochondria | 1.2.1.41 | ALDH18A1 | -
HMR_8427 | ADP + creatine-phosphate + 2 H+ <-> ATP + creatine | mitochondria | 2.7.3.2 | CKM or CKMT2 or CKB or CKMT1B | -
HMR_8432 | FAD + sarcosine + THF -> 5,10-methylene-THF + FADH2 + glycine | mitochondria | 1.5.8.3 | SARDH | -
HMR_3819 | 1-pyrroline-5-carboxylate + H2O <-> L-glutamate 5-semialdehyde | cytosol | 1.5.1.12 | ALDH4A1 | -
HMR_3833 | 1-pyrroline-5-carboxylate + H+ + NADPH -> NADP+ + proline | cytosol | 1.5.1.2 | PYCRL or PYCR2 or PYCR1 | -
HMR_4776 | AKG + O2 + proline -> CO2 + succinate + trans-4-hydroxy-L-proline | cytosol | 1.14.11.2 | P4HA2 or P4HA1 | -
HMR_4778 | NAD+ + trans-4-hydroxy-L-proline -> H+ + L-1-pyrroline-3-hydroxy-5-carboxylate + NADH | cytosol | 1.5.1.2 | PYCRL or PYCR2 or PYCR1 | -
HMR_4780 | NADP+ + trans-4-hydroxy-L-proline -> H+ + L-1-pyrroline-3-hydroxy-5-carboxylate + NADPH | cytosol | 1.5.1.2 | PYCRL or PYCR2 or PYCR1 | -
HMR_8610 | FAD + proline -> 1-pyrroline-5-carboxylate + FADH2 | cytosol | 1.5.99.8 | PRODH2 | -
HMR_3835 | 1-pyrroline-5-carboxylate + H+ + NADH -> NAD+ + proline | cytosol | 1.5.1.2 | PYCRL or PYCR2 or PYCR1 | -
HMR_3837 | 1-pyrroline-5-carboxylate + H+ + NADH -> NAD+ + proline | mitochondria | 1.5.1.2 | PYCRL or PYCR2 or PYCR1 | -
HMR_3838 | 1-pyrroline-5-carboxylate + ubiquinol <-> proline + ubiquinone | mitochondria | 1.5.99.8 | PRODH or PRODH2 | -
L-Proline, 2-Oxoglutarate:Oxygen Oxidoreductase (4-Hydroxylating) | AKG + O2 + proline -> CO2 + succinate + trans-4-hydroxy-L-proline | mitochondria | 1.14.11.2 | P4HA2 or P4HA1 | -
HMR_4779 | NAD+ + trans-4-hydroxy-L-proline -> H+ + L-1-pyrroline-3-hydroxy-5-carboxylate + NADH | mitochondria | 1.5.1.2 | PYCRL or PYCR2 or PYCR1 | -
HMR_4784 | 2 H2O + L-1-pyrroline-3-hydroxy-5-carboxylate + NAD+ -> H+ + L-erythro-4-hydroxyglutamate + NADH | mitochondria | 1.5.1.12 | ALDH4A1 | -
HMR_4786 | AKG + L-erythro-4-hydroxyglutamate -> 4-hydroxy-2-oxoglutarate + glutamate | mitochondria | 2.6.1.1, 2.6.1.23 | GOT1 or GOT2 | -
HMR_4787 | 4-hydroxy-2-oxoglutarate -> glyoxalate + pyruvate | mitochondria | 4.1.3.16 | HOGA1 | -
HMR_8097 | H+ + L-erythro-4-hydroxyglutamate + NADH <-> H2O + L-4-hydroxyglutamate semialdehyde + NAD+ | mitochondria | 1.5.1.12 | ALDH4A1 | -
HMR_8096 | H2O + L-1-pyrroline-3-hydroxy-5-carboxylate <-> L-4-hydroxyglutamate semialdehyde | mitochondria | 1.5.1.12 | ALDH4A1 | -
HMR_8098 | L-erythro-4-hydroxyglutamate + OAA -> 4-hydroxy-2-oxoglutarate + aspartate | mitochondria | 2.6.1.21 | GOT2 | -
HMR_4785 | 2 H2O + L-1-pyrroline-3-hydroxy-5-carboxylate + NADP+ -> H+ + L-erythro-4-hydroxyglutamate + NADPH | mitochondria | 1.5.1.12 | ALDH4A1 | -
HMR_4781 | NADP+ + trans-4-hydroxy-L-proline -> H+ + L-1-pyrroline-3-hydroxy-5-carboxylate + NADPH | mitochondria | 1.5.1.2 | PYCRL or PYCR2 or PYCR1 | -
HMR 4783 | 2 H+ + O2 + trans-4-hydroxy-L-proline -> 2 H2O + L-1-pyrroline-3-hydroxy-5-carboxylate | mitochondria | 1.5.99.- | - | -
HMR_8611 | FAD + proline -> 1-pyrroline-5-carboxylate + FADH2 | mitochondria | 1.5.99.8 | PRODH or PRODH2 | -
HMR_8609 | 1-pyrroline-5-carboxylate + H+ + NADPH -> NADP+ + proline | mitochondria | 1.5.1.2 | PYCRL or PYCR2 or PYCR1 | -
HMR_4606 | 4-aminobutyrate + ATP + histidine -> AMP + homocarnosine + PPi | cytosol | 6.3.2.11 | CARNS1 | -
HMR_4607 | H2O + homocarnosine -> 4-aminobutyrate + histidine | cytosol | 3.4.13.18, 3.4.13.20 | CNDP2 | -

Genes: ALDH4A1, OAT, ARG2, PYCRL, PYCR2, PYCR1, PRODH, PRODH2, ALDH18A1, CA5B, CA5A, NOS3, AMD1, SRM, SMS, ADC, ODC1, AOC3, AGMAT, GAMT, CARNS1, CNDP2, P4HA2, P4HA1, GOT1, GOT2, HOGA1, MTAP, SAT1, SAT2, SMOX, CKM, CKMT2, CKB, CKMT1B, SARDH, MAOB, MAOA, ALDH3A2, ALDH2, ALDH1B1, ALDH9A1, ALDH7A1